SRR9219851.asm1 (Gibbons-Lab/2021_microbiome_course_data): Transport, ABC system
Organism: an organism or community that the file does not name
23 reactions and 28 genes.
The model file names no subsystems; reactions are grouped by the subsystem or pathway that their identifiers have in BiGG, VMH, KEGG or MetaCyc, so a group may be only a fragment of its pathway.

1. GABA transport via ABC system  periplasm
   4-Aminobutanoate [periplasm] + ATP [cytosol] + H2O [cytosol] -> 4-Aminobutanoate [cytosol] + ADP [cytosol] + H+ [cytosol] + Phosphate [cytosol]
   Genes: k141_101_50 and k141_242_19 and k141_315_22

2. L Alaninylglutamate  LalaLglu  transport via ABC system  periplasm
   L-alanine-L-glutamate [periplasm] + ATP [cytosol] + H2O [cytosol] -> L-alanine-L-glutamate [cytosol] + ADP [cytosol] + H+ [cytosol] + Phosphate [cytosol]
   Genes: k141_254_11 and k141_254_6 and k141_254_7 and k141_254_8 and k141_254_9

3. L Alaninylhistidine  Ala His  transport via ABC system  periplasm
   L alaninylhistidine [periplasm] + ATP [cytosol] + H2O [cytosol] -> ADP [cytosol] + L alaninylhistidine [cytosol] + H+ [cytosol] + Phosphate [cytosol]
   Genes: k141_254_11 and k141_254_6 and k141_254_7 and k141_254_8 and k141_254_9

4. L Alaninylleucine  Ala Leu  transport via ABC system  periplasm
   L alaninylleucine [periplasm] + ATP [cytosol] + H2O [cytosol] -> ADP [cytosol] + L alaninylleucine [cytosol] + H+ [cytosol] + Phosphate [cytosol]
   Genes: k141_254_11 and k141_254_6 and k141_254_7 and k141_254_8 and k141_254_9

5. L Alaninylthreonine  Ala thr  transport via ABC system  periplasm
   L alaninylthreonine [periplasm] + ATP [cytosol] + H2O [cytosol] -> ADP [cytosol] + L alaninylthreonine [cytosol] + H+ [cytosol] + Phosphate [cytosol]
   Genes: k141_254_11 and k141_254_6 and k141_254_7 and k141_254_8 and k141_254_9

6. L Alaninyltryptophan  Ala Trp  transport via ABC system  periplasm
   L alaninyltryptophan [periplasm] + ATP [cytosol] + H2O [cytosol] -> ADP [cytosol] + L alaninyltryptophan [cytosol] + H+ [cytosol] + Phosphate [cytosol]
   Genes: k141_254_11 and k141_254_6 and k141_254_7 and k141_254_8 and k141_254_9

7. Carnosine transport via ABC system  periplasm
   ATP [cytosol] + L-Carnosine [periplasm] + H2O [cytosol] -> ADP [cytosol] + L-Carnosine [cytosol] + H+ [cytosol] + Phosphate [cytosol]
   Genes: k141_254_11 and k141_254_6 and k141_254_7 and k141_254_8 and k141_254_9

8. D Ornithine transport via ABC system  periplasm
   ATP [cytosol] + H2O [cytosol] + D-Ornithine [periplasm] -> ADP [cytosol] + H+ [cytosol] + D-Ornithine [cytosol] + Phosphate [cytosol]
   Genes: k141_231_5 and k141_231_6 and k141_315_15 and k141_315_17

9. D valine transport via ABC system  periplasm
   ATP [cytosol] + H2O [cytosol] + D Valine [periplasm] -> ADP [cytosol] + H+ [cytosol] + Phosphate [cytosol] + D Valine [cytosol]
   Genes: k141_310_10 and k141_310_11 and k141_310_5 and k141_310_8 and k141_310_9

10. L Glycinylglutamine  Gly Gln  transport via ABC system  periplasm
   ATP [cytosol] + L glycinylglutamine [periplasm] + H2O [cytosol] -> ADP [cytosol] + L glycinylglutamine [cytosol] + H+ [cytosol] + Phosphate [cytosol]
   Genes: k141_254_11 and k141_254_6 and k141_254_7 and k141_254_8 and k141_254_9

11. L Glycinylglutamate  Gly Glu  transport via ABC system  periplasm
   ATP [cytosol] + L glycinylglutamate [periplasm] + H2O [cytosol] -> ADP [cytosol] + L glycinylglutamate [cytosol] + H+ [cytosol] + Phosphate [cytosol]
   Genes: k141_254_11 and k141_254_6 and k141_254_7 and k141_254_8 and k141_254_9

12. L Glycinilglycine  Gly Gly  transport via ABC system  periplasm
   ATP [cytosol] + Glycylglycine [periplasm] + H2O [cytosol] -> ADP [cytosol] + Glycylglycine [cytosol] + H+ [cytosol] + Phosphate [cytosol]
   Genes: k141_254_11 and k141_254_6 and k141_254_7 and k141_254_8 and k141_254_9

13. L Glycinylmethionine  Gly Met  transport via ABC system  periplasm
   ATP [cytosol] + L Glycinylmethionine [periplasm] + H2O [cytosol] -> ADP [cytosol] + L Glycinylmethionine [cytosol] + H+ [cytosol] + Phosphate [cytosol]
   Genes: k141_254_11 and k141_254_6 and k141_254_7 and k141_254_8 and k141_254_9

14. L Glycinilphenylalanin  Gly Phe  transport via ABC system  periplasm
   ATP [cytosol] + Glycylphenylalanine [periplasm] + H2O [cytosol] -> ADP [cytosol] + Glycylphenylalanine [cytosol] + H+ [cytosol] + Phosphate [cytosol]
   Genes: k141_254_11 and k141_254_6 and k141_254_7 and k141_254_8 and k141_254_9

15. L Glycinylserine  Gly Ser  transport via ABC system  periplasm
   ATP [cytosol] + L glycinylserine [periplasm] + H2O [cytosol] -> ADP [cytosol] + L glycinylserine [cytosol] + H+ [cytosol] + Phosphate [cytosol]
   Genes: k141_254_11 and k141_254_6 and k141_254_7 and k141_254_8 and k141_254_9

16. L Histidinylglycine  His Gly  transport via ABC system  periplasm
   ATP [cytosol] + H2O [cytosol] + L histidinylglycine [periplasm] -> ADP [cytosol] + H+ [cytosol] + L histidinylglycine [cytosol] + Phosphate [cytosol]
   Genes: k141_254_11 and k141_254_6 and k141_254_7 and k141_254_8 and k141_254_9

17. L Histidinylhistidine  His His  transport via ABC system  periplasm
   ATP [cytosol] + H2O [cytosol] + L histidinylhistidine [periplasm] -> ADP [cytosol] + H+ [cytosol] + L histidinylhistidine [cytosol] + Phosphate [cytosol]
   Genes: k141_254_11 and k141_254_6 and k141_254_7 and k141_254_8 and k141_254_9

18. L leucylleucine  leuleu  transport via ABC system  periplasm
   ATP [cytosol] + H2O [cytosol] + Leucylleucine [periplasm] -> ADP [cytosol] + H+ [cytosol] + Leucylleucine [cytosol] + Phosphate [cytosol]
   Genes: k141_254_11 and k141_254_6 and k141_254_7 and k141_254_8 and k141_254_9

19. Phenylacetaldehyde transport via ABC system  periplasm
   ATP [cytosol] + H2O [cytosol] + Phenylacetaldehyde [periplasm] -> ADP [cytosol] + H+ [cytosol] + Phenylacetaldehyde [cytosol] + Phosphate [cytosol]
   Genes: k141_148_26

20. Phenyl ethylamine transport via ABC system  periplasm
   ATP [cytosol] + H2O [cytosol] + Phenethylamine [periplasm] -> ADP [cytosol] + H+ [cytosol] + Phenethylamine [cytosol] + Phosphate [cytosol]
   Genes: k141_148_26

21. Siroheme transport via ABC system  periplasm to cytosol
   ATP [cytosol] + H2O [cytosol] + Siroheme [periplasm] -> ADP [cytosol] + H+ [cytosol] + Phosphate [cytosol] + Siroheme [cytosol]
   Genes: k141_298_3 and k141_342_10 and k141_342_11 and k141_342_6

22. Urea transport via ABC system (periplasm)
   ATP [cytosol] + H2O [cytosol] + Urea [periplasm] -> ADP [cytosol] + H+ [cytosol] + Phosphate [cytosol] + Urea [cytosol]
   Genes: k141_310_10 and k141_310_11 and k141_310_8

23. Pentanesulfonate transport via ABC system  periplasm
   ATP [cytosol] + H2O [cytosol] + Pentanesulfonate [periplasm] -> ADP [cytosol] + H+ [cytosol] + Pentanesulfonate [cytosol] + Phosphate [cytosol]
   Genes: (k141_148_4 and k141_148_6 and k141_148_7) or (k141_99_15 and k141_99_16 and k141_99_17)

Genes: k141_101_50, k141_242_19, k141_315_22, k141_254_11, k141_254_6, k141_254_7, k141_254_8, k141_254_9, k141_231_5, k141_231_6, k141_315_15, k141_315_17, k141_310_10, k141_310_11, k141_310_5, k141_310_8, k141_310_9, k141_148_26, k141_298_3, k141_342_10, k141_342_11, k141_342_6, k141_148_4, k141_148_6, k141_148_7, k141_99_15, k141_99_16, k141_99_17